One subsystem of blankName (saracardoso/Metabolic_Models), a genome-scale metabolic model of Homo sapiens: 21 reactions and 45 genes.

- ATP + CoA + propanoate => AMP + PPi + propanoyl-CoA in the cytosol. MAR00153 (EC 6.2.1.17, 6.2.1.1, 3.1.2.2), encoded by ACSS3 or ACSS2 or ACSS1. PMID 11013297, 11013297, 10843999, 11150295, 1924964, 2009071, 7341659. Closed in the default model.
- AMP + H+ + propanoyl-CoA => CoA + propinol adenylate in the cytosol. MAR04331 (EC 6.2.1.17, 6.2.1.1), encoded by ACSS3 or ACSS2 or ACSS1. PMID 10843999, 1924964, 2009071, 2884217, 7341659. Closed in the default model.
- H2O + OAA + propanoyl-CoA => 2-methylcitrate + CoA + H+ in the cytosol. MAR08078, no gene assigned.
- 2-oxobutyrate + CoA + NAD+ => CO2 + NADH + propanoyl-CoA in the mitochondria. MAR03800 (EC 1.2.7.2), encoded by BCKDHB and DLD and DBT and BCKDHA. PMID 2649080, 283398, 3718468, 9381974.
- FAD + propanoyl-CoA => acrylyl-CoA + FADH2 in the mitochondria. MAR03212 (EC 1.3.99.3), encoded by ACAD10 or ACADM or ACADS or ACAD8 or ACAD9 or ACADSB or ACAD11. Closed in the default model.
- AMP + PPi + propanoyl-CoA => ATP + CoA + propanoate in the mitochondria. MAR03797 (EC 6.2.1.17), encoded by ACSS3 or ACSS2 or ACSS1. PMID 10843999, 11150295, 1924964, 2009071, 7341659. Closed in the default model.
- ATP + H+ + propanoate => PPi + propinol adenylate in the mitochondria. MAR04460 (EC 6.2.1.1, 6.2.1.17), encoded by ACSS3 or ACSS2 or ACSS1. PMID 10843999, 1924964, 2009071, 2884217, 7341659. Closed in the default model.
- 2 propanoyl-CoA <=> CoA + 2-Methyl-3-Oxo-Valeryl Coenzyme A in the mitochondria. Formation of 2-Methyl-3-Oxo-Valeryl Coa (EC 2.3.1.9), encoded by ACAT1.
- H2O + 2-Methyl-3-Oxo-Valeryl Coenzyme A => CoA + H+ + 2-Methyl-3-Oxo-Valerate in the mitochondria. Formation of 2-Methyl-3-Oxo-Valerate, no gene assigned.
- H+ + malonyl-CoA => acetyl-CoA + CO2 in the cytosol. MAR04105 (EC 4.1.1.9), encoded by MLYCD. PMID 101148, 10455107, 15003260, 4180063, 4731972, 5578610, 9869665.
- H+ + malonyl-CoA => acetyl-CoA + CO2 in the mitochondria. MAR04106 (EC 4.1.1.9), encoded by MLYCD. PMID 101148, 10455107, 15003260, 4180063, 4731972, 5578610, 9869665.
- H+ + malonyl-CoA => acetyl-CoA + CO2 in the peroxisome. MAR04107 (EC 4.1.1.9), encoded by MLYCD. PMID 101148, 10455107, 15003260, 4180063, 4731972, 5578610, 9869665.
- ATP + H+ + propanoate => PPi + propinol adenylate in the cytosol. MAR04459 (EC 6.2.1.1, 6.2.1.17), encoded by ACSS3 or ACSS2 or ACSS1. PMID 10843999, 1924964, 2009071, 2884217, 7341659. Closed in the default model.
- acetoacetate + H+ => acetone + CO2 in the mitochondria. MAR04464 (EC 4.1.1.4), no gene assigned. PMID 4076528, 4624981, 963888.
- 3-hydroxypropionyl-CoA + H2O => CoA + H+ + hydracrylate in the mitochondria. MAR04741 (EC 3.1.2.4), encoded by HIBCH. PMID 10989434, 8188708, 8824301.
- hydracrylate + NAD+ => 3-oxopropanoate + H+ + NADH in the mitochondria. MAR04497 (EC 1.1.1.59), encoded by DHCR24. PMID 13672942.
- 3-oxopropanoate + CoA + NAD+ => acetyl-CoA + CO2 + NADH in the mitochondria. MAR04282 (EC 1.2.1.18, 1.2.1.27), encoded by ALDH6A1. PMID 10989432, 1527093, 2768248, 4285894.
- 2 H+ + malonyl-CoA + NADPH => H2O + NADP+ + 3-oxopropionyl-CoA in the mitochondria. MAR09803, no gene assigned. Closed in the default model.
- 3-hydroxypropionyl-CoA + NADP+ => H+ + NADPH + 3-oxopropionyl-CoA in the mitochondria. MAR09804 (EC 1.1.1.-), encoded by HSD17B14 or HSD3B7 or DHRS2 or HTATIP2 or RDH10 or MDH1B or RDH12 or CBR4 or CTBP1 or RDH13 or BDH2 or HSD11B1L or SDR9C7 or SDR16C5 or HSD11B2 or SDR42E2 or SDR42E1 or WWOX or AKR1C1 or ADH5 or AKR1B10 or HSD17B11 or AKR1C4 or HSD17B8 or AKR1B15 or RDH14. Closed in the default model.
- ATP + CoA + propanoate => ADP + Pi + propanoyl-CoA in the cytosol. Acetate Coenzyme A Ligase (ADP-Forming) (EC 6.2.1.13), encoded by ACSS2. PMID 10843999.
- H+ + NADH + 2-Methyl-3-Oxo-Valerate <=> NAD+ + 2-Methyl-3-Hydroxy-Valerate in the cytosol. Formation of 2-Methyl-3-Hydroxy-Valerate, no gene assigned.

Genes: ACSS3, ACSS2, ACSS1, ACAD10, ACADM, ACADS, ACAD8, ACAD9, ACADSB, ACAD11, BCKDHB, DLD, DBT, BCKDHA, MLYCD, ALDH6A1, DHCR24, HIBCH, HSD17B14, HSD3B7, DHRS2, HTATIP2, RDH10, MDH1B, RDH12, CBR4, CTBP1, RDH13, BDH2, HSD11B1L, SDR9C7, SDR16C5, HSD11B2, SDR42E2, SDR42E1, WWOX, AKR1C1, ADH5, AKR1B10, HSD17B11, AKR1C4, HSD17B8, AKR1B15, RDH14, ACAT1

Subsystem: Propanoate metabolism